One subsystem of 46228.9 (emmamglass/ProbioticsAndWomensHealth), a genome-scale metabolic model of [Ruminococcus] lactaris: 7 reactions and 9 genes.
The model file names no subsystems; reactions are grouped by the subsystem or pathway that their identifiers have in BiGG, VMH, KEGG or MetaCyc, so a group may be only a fragment of its pathway.
The model names genes by KEGG entries, such as rim:ROI_38980. These are probably homologs, not this organism's own genes.

1. Propane-1,2-diol:NAD+ oxidoreductase, EC 1.1.1.77
   1,2-Propanediol + NAD ⇌ L-Lactaldehyde + NADH + H+  (cytosol)
   Genes: rim:ROI_38980

2. 2-Hydroxybutyrate:NAD+ oxidoreductase, EC 1.1.1.27
   2-Hydroxybutyrate + NAD ⇌ NADH + H+ + 2-Oxobutyrate  (cytosol)
   Genes: rgn:RGna_09990 or rim:ROI_01790 or rto:RTO_28190

3. 2-Oxobutanoate formate lyase, EC 2.3.1.-, 2.3.1.54
   CoA + 2-Oxobutyrate ⇌ Formate + Propionyl-CoA  (cytosol)
   Genes: rto:RTO_15390

4. PTAALT-RXN, EC 2.3.1.-, 2.3.1.222, 2.3.1.8
   Propionyl-CoA + Phosphate ⇌ Propionyl phosphate + CoA  (cytosol)
   Genes: rto:RTO_17670

5. ATP:propanoate phosphotransferase, EC 2.7.2.1, 2.7.2.15
   ATP + Propionate ⇌ ADP + Propionyl phosphate  (cytosol)
   Genes: rto:RTO_17680

6. Lactoyl-Coa:Propanoate Coa-Transferase, EC 2.8.3.-, 2.8.3.1
   Lactoyl-CoA + Propionate ⇌ Propionyl-CoA + L-Lactate  (cytosol)
   Genes: rto:RTO_25900

7. Glycerone-Phosphate Phosphate-Lyase (Methylglyoxal-Forming), EC 4.2.3.3
   Glycerone-phosphate → Phosphate + 2-Oxopropanal  (cytosol)
   Genes: rto:RTO_21400

Subsystem: Propanoate metabolism